Heme synthesis in Actinobacillus pleuropneumoniae serovar 5b str. L20
Subsystem of Actinobacillus pleuropneumoniae L20 (Tharos-ux/miscoto_tp), a genome-scale metabolic model of Actinobacillus pleuropneumoniae serovar 5b str. L20. It holds 7 reactions and 6 genes.

- Fe2+ + Protoporphyrin => 2 H+ + Protoheme in the cytosol. Ferrochelatase, cytosol, encoded by g.1403.peg.1925.
- L-Glutamate 1-semialdehyde <=> 5-Amino-4-oxopentanoate in the cytosol. glutamate-1-semialdehyde aminotransferase (EC 5.4.3.8), encoded by g.1403.peg.360.
- 2 5-Amino-4-oxopentanoate => 2 H2O + H+ + Porphobilinogen in the cytosol. porphobilinogen synthase (EC 4.2.1.24), encoded by g.1403.peg.1129.
- H2O + 4 Porphobilinogen => 4 Ammonium + Hydroxymethylbilane in the cytosol. hydroxymethylbilane synthase (EC 4.3.1.8), encoded by g.1403.peg.930.
- Hydroxymethylbilane => H2O + Uroporphyrinogen III in the cytosol. uroporphyrinogen-III synthase (EC 4.2.1.75), encoded by g.1403.peg.366.
- 4 H+ + Uroporphyrinogen III => 4 CO2 + Coproporphyrinogen III in the cytosol. uroporphyrinogen decarboxylase (uroporphyrinogen III) (EC 4.1.1.37), encoded by g.1403.peg.672.
- 4 H+ + UroporphyrinogenI => 4 CO2 + Coproporphyrinogen I in the cytosol. uroporphyrinogen decarboxylase (uroporphyrinogen I) (EC 4.1.1.37), encoded by g.1403.peg.672.